One subsystem of SRR22360834_bin.7 (ParkinsonLab/Chicken_microbiome), a genome-scale metabolic model of an organism or community that the file does not name: 5 reactions and 1 gene.

reaction | equation | compartment | EC | gene rule | PMID
alpha-D-Glucose 1-phosphate 1,6-phosphomutase | Glucose-1-phosphate <=> D-glucose-6-phosphate | cytosol | 5.4.2.2, 2.7.5.1 | k141_14207_11166_9643 | -
D-Ribose 1,5-phosphomutase | Ribose 1-phosphate <=> ribose-5-phosphate | cytosol | 5.4.2.2, 2.7.5.1 | k141_14207_11166_9643 | -
alpha-D-Hexose 1-phosphate 1,6-phosphomutase | alpha-D-Hexose 1-phosphate <=> alpha-D-Hexose 6-phosphate | cytosol | 5.4.2.2, 2.7.5.1 | k141_14207_11166_9643 | -
alpha-D-glucose 1,6-phosphomutase | Glucose-1-phosphate <=> beta-D-Glucose 6-phosphate | cytosol | 5.4.2.2, 2.7.5.1 | k141_14207_11166_9643 | -
D-Ribose 1,5-phosphomutase | Ribose 1-phosphate <=> alpha-D-Ribose 5-phosphate | cytosol | 5.4.2.2, 2.7.5.1 | k141_14207_11166_9643 | -

Subsystem: glycogen biosynthesis III (from alpha-maltose 1-phosphate)